Metabolic pathways - Acinetobacter oleivorans (part 2 of 8)
KEGG pathway acd01100
Organism: Acinetobacter oleivorans (Prokaryotes > Bacteria > other Gammaproteobacteria > Acinetobacter)
Derived from the reference map by orthology, which does not show that the pathway is active here.

De novo purine biosynthesis, PRPP + glutamine => IMP (module M00048, complete in this genome)
9. 1-(5'-Phosphoribosyl)-5-amino-4-(N-succinocarboxamide)-imidazole <=> 1-(5'-Phosphoribosyl)-5-amino-4-imidazolecarboxamide. 1-(5'-Phosphoribosyl)-5-amino-4-(N-succinocarboxamide)-imidazole <=> Fumarate + 1-(5'-Phosphoribosyl)-5-amino-4-imidazolecarboxamide (R04559, EC 4.3.2.2). Catalysed by adenylosuccinate lyase: AOLE_04950.
10. 1-(5'-Phosphoribosyl)-5-amino-4-imidazolecarboxamide <=> 1-(5'-Phosphoribosyl)-5-formamido-4-imidazolecarboxamide. 10-Formyltetrahydrofolate + 1-(5'-Phosphoribosyl)-5-amino-4-imidazolecarboxamide <=> Tetrahydrofolate + 1-(5'-Phosphoribosyl)-5-formamido-4-imidazolecarboxamide (R04560, EC 2.1.2.3). Catalysed by phosphoribosylaminoimidazolecarboxamide formyltransferase / IMP cyclohydrolase: purH (AOLE_06220).
11. 1-(5'-Phosphoribosyl)-5-formamido-4-imidazolecarboxamide <=> IMP. IMP + H2O <=> 1-(5'-Phosphoribosyl)-5-formamido-4-imidazolecarboxamide (R01127, EC 3.5.4.10). Catalysed by phosphoribosylaminoimidazolecarboxamide formyltransferase / IMP cyclohydrolase: purH.

Valine/isoleucine biosynthesis, pyruvate => valine / 2-oxobutanoate => isoleucine (module M00019, complete in this genome)
1. Pyruvate <=> (S)-2-Acetolactate. (S)-2-Acetolactate + CO2 <=> 2 Pyruvate (R00226, EC 2.2.1.6). Catalysed by acetolactate synthase I/II/III large subunit: AOLE_14555, AOLE_16720; acetolactate synthase I/III small subunit: ilvH (AOLE_16715).
2. (S)-2-Acetolactate <=> 3-Hydroxy-3-methyl-2-oxobutanoic acid (R05071, EC 1.1.1.86). Catalysed by ketol-acid reductoisomerase: AOLE_16710.
3. 3-Hydroxy-3-methyl-2-oxobutanoic acid => (R)-2,3-Dihydroxy-3-methylbutanoate. (R)-2,3-Dihydroxy-3-methylbutanoate + NADP+ <=> 3-Hydroxy-3-methyl-2-oxobutanoic acid + NADPH + H+ (R04440, EC 1.1.1.86). Catalysed by ketol-acid reductoisomerase: AOLE_16710.
Alternative to steps 2-3: (S)-2-Acetolactate => (R)-2,3-Dihydroxy-3-methylbutanoate. (R)-2,3-Dihydroxy-3-methylbutanoate + NADP+ <=> (S)-2-Acetolactate + NADPH + H+ (R04439, EC 1.1.1.86). Catalysed by ketol-acid reductoisomerase: AOLE_16710.
4. (R)-2,3-Dihydroxy-3-methylbutanoate <=> 3-Methyl-2-oxobutanoic acid. (R)-2,3-Dihydroxy-3-methylbutanoate <=> 3-Methyl-2-oxobutanoic acid + H2O (R04441, EC 4.2.1.9). Catalysed by dihydroxy-acid dehydratase: AOLE_00105.
5. 3-Methyl-2-oxobutanoic acid <=> L-Valine. L-Valine + 2-Oxoglutarate <=> 3-Methyl-2-oxobutanoic acid + L-Glutamate (R01214, EC 2.6.1.42). Catalysed by branched-chain amino acid aminotransferase: AOLE_02705.
6. New starting compound: 2-Oxobutanoate <=> (S)-2-Aceto-2-hydroxybutanoate. Pyruvate + 2-Oxobutanoate <=> (S)-2-Aceto-2-hydroxybutanoate + CO2 (R08648, EC 2.2.1.6). Catalysed by acetolactate synthase I/II/III large subunit: AOLE_14555, AOLE_16720; acetolactate synthase I/III small subunit: ilvH.
7. (S)-2-Aceto-2-hydroxybutanoate <=> (R)-3-Hydroxy-3-methyl-2-oxopentanoate (R05069, EC 1.1.1.86). Catalysed by ketol-acid reductoisomerase: AOLE_16710.
8. (R)-3-Hydroxy-3-methyl-2-oxopentanoate => (R)-2,3-Dihydroxy-3-methylpentanoate. (R)-2,3-Dihydroxy-3-methylpentanoate + NADP+ <=> (R)-3-Hydroxy-3-methyl-2-oxopentanoate + NADPH + H+ (R05068, EC 1.1.1.86). Catalysed by ketol-acid reductoisomerase: AOLE_16710.
9. (R)-2,3-Dihydroxy-3-methylpentanoate <=> (S)-3-Methyl-2-oxopentanoic acid. (R)-2,3-Dihydroxy-3-methylpentanoate <=> (S)-3-Methyl-2-oxopentanoic acid + H2O (R05070, EC 4.2.1.9). Catalysed by dihydroxy-acid dehydratase: AOLE_00105.
10. (S)-3-Methyl-2-oxopentanoic acid <=> L-Isoleucine. L-Isoleucine + 2-Oxoglutarate <=> (S)-3-Methyl-2-oxopentanoic acid + L-Glutamate (R02199, EC 2.6.1.42). Catalysed by branched-chain amino acid aminotransferase: AOLE_02705.

Lysine biosynthesis, succinyl-DAP pathway, aspartate => lysine (module M00016, complete in this genome)
1. L-Aspartate <=> 4-Phospho-L-aspartate. ATP + L-Aspartate <=> ADP + 4-Phospho-L-aspartate (R00480, EC 2.7.2.4). Catalysed by aspartate kinase: AOLE_13565.
2. 4-Phospho-L-aspartate <=> L-Aspartate 4-semialdehyde. L-Aspartate 4-semialdehyde + Orthophosphate + NADP+ <=> 4-Phospho-L-aspartate + NADPH + H+ (R02291, EC 1.2.1.11). Catalysed by aspartate-semialdehyde dehydrogenase: AOLE_17290.
3. L-Aspartate 4-semialdehyde <=> (2S,4S)-4-Hydroxy-2,3,4,5-tetrahydrodipicolinate. L-Aspartate 4-semialdehyde + Pyruvate <=> (2S,4S)-4-Hydroxy-2,3,4,5-tetrahydrodipicolinate + H2O (R10147, EC 4.3.3.7). Catalysed by 4-hydroxy-tetrahydrodipicolinate synthase: AOLE_00275, AOLE_14810, AOLE_18340.
4. (2S,4S)-4-Hydroxy-2,3,4,5-tetrahydrodipicolinate <=> 2,3,4,5-Tetrahydrodipicolinate. 2,3,4,5-Tetrahydrodipicolinate + NAD+ + H2O <=> (2S,4S)-4-Hydroxy-2,3,4,5-tetrahydrodipicolinate + NADH + H+ (R04198, EC 1.17.1.8). Catalysed by 4-hydroxy-tetrahydrodipicolinate reductase: AOLE_00165. Alternatively: 2,3,4,5-Tetrahydrodipicolinate + NADP+ + H2O <=> (2S,4S)-4-Hydroxy-2,3,4,5-tetrahydrodipicolinate + NADPH + H+ (R04199, EC 1.17.1.8). Catalysed by 4-hydroxy-tetrahydrodipicolinate reductase: AOLE_00165.
5. 2,3,4,5-Tetrahydrodipicolinate <=> N-Succinyl-2-L-amino-6-oxoheptanedioate. Succinyl-CoA + 2,3,4,5-Tetrahydrodipicolinate + H2O <=> CoA + N-Succinyl-2-L-amino-6-oxoheptanedioate (R04365, EC 2.3.1.117). Catalysed by 2,3,4,5-tetrahydropyridine-2,6-dicarboxylate N-succinyltransferase: dapD (AOLE_04475).
6. N-Succinyl-2-L-amino-6-oxoheptanedioate <=> N-Succinyl-LL-2,6-diaminoheptanedioate. N-Succinyl-LL-2,6-diaminoheptanedioate + 2-Oxoglutarate <=> N-Succinyl-2-L-amino-6-oxoheptanedioate + L-Glutamate (R04475, EC 2.6.1.17). Catalysed by acetylornithine/N-succinyldiaminopimelate aminotransferase: AOLE_08125; N-succinyldiaminopimelate aminotransferase: AOLE_11320.
7. N-Succinyl-LL-2,6-diaminoheptanedioate <=> LL-2,6-Diaminoheptanedioate. N-Succinyl-LL-2,6-diaminoheptanedioate + H2O <=> Succinate + LL-2,6-Diaminoheptanedioate (R02734, EC 3.5.1.18). Catalysed by succinyl-diaminopimelate desuccinylase: AOLE_03175.
8. LL-2,6-Diaminoheptanedioate <=> meso-2,6-Diaminoheptanedioate (R02735, EC 5.1.1.7). Catalysed by diaminopimelate epimerase: dapF (AOLE_04150).
9. meso-2,6-Diaminoheptanedioate <=> L-Lysine. meso-2,6-Diaminoheptanedioate <=> L-Lysine + CO2 (R00451, EC 4.1.1.20). Catalysed by diaminopimelate decarboxylase: AOLE_04145.

Heme biosynthesis, plants and bacteria, glutamate => heme (module M00121, complete in this genome)
1. L-Glutamate <=> L-Glutamyl-tRNA(Glu). tRNA(Glu) + L-Glutamate + ATP <=> L-Glutamyl-tRNA(Glu) + Diphosphate + AMP (R05578, EC 6.1.1.17). Catalysed by glutamyl-tRNA synthetase: gltX (AOLE_01405).
2. L-Glutamyl-tRNA(Glu) <=> (S)-4-Amino-5-oxopentanoate. L-Glutamyl-tRNA(Glu) + NADPH + H+ <=> (S)-4-Amino-5-oxopentanoate + tRNA(Glu) + NADP+ (R04109, EC 1.2.1.70). Catalysed by glutamyl-tRNA reductase: hemA (AOLE_15500).
3. (S)-4-Amino-5-oxopentanoate <=> 5-Aminolevulinate. 5-Aminolevulinate <=> (S)-4-Amino-5-oxopentanoate (R02272, EC 5.4.3.8). Catalysed by glutamate-1-semialdehyde 2,1-aminomutase: AOLE_04825.
4. 5-Aminolevulinate <=> Porphobilinogen. 2 5-Aminolevulinate <=> Porphobilinogen + 2 H2O (R00036, EC 4.2.1.24). Catalysed by porphobilinogen synthase: AOLE_15175.
5. Porphobilinogen <=> Hydroxymethylbilane. 4 Porphobilinogen + H2O <=> Hydroxymethylbilane + 4 Ammonia (R00084, EC 2.5.1.61). Catalysed by hydroxymethylbilane synthase: hemC (AOLE_18095).
6. Hydroxymethylbilane <=> Uroporphyrinogen III. Hydroxymethylbilane <=> Uroporphyrinogen III + H2O (R03165, EC 4.2.1.75). Catalysed by uroporphyrinogen-III synthase: AOLE_18090.
7. Uroporphyrinogen III <=> Coproporphyrinogen III. Uroporphyrinogen III <=> Coproporphyrinogen III + 4 CO2 (R03197, EC 4.1.1.37). Catalysed by uroporphyrinogen decarboxylase: hemE (AOLE_05200).
8. Coproporphyrinogen III <=> Protoporphyrinogen IX. Coproporphyrinogen III + Oxygen <=> Protoporphyrinogen IX + 2 CO2 + 2 H2O (R03220, EC 1.3.3.3). Catalysed by coproporphyrinogen III oxidase: AOLE_01945.
9. Protoporphyrinogen IX <=> Protoporphyrin. Protoporphyrinogen IX + 3 Acceptor <=> Protoporphyrin + 3 Reduced acceptor (R12605, EC 1.3.99.-). Catalysed by protoporphyrinogen IX oxidase: AOLE_01325, AOLE_15400.
10. Protoporphyrin <=> Heme. Protoporphyrin + Fe2+ <=> Heme + 2 H+ (R00310, EC 4.98.1.1). Catalysed by protoporphyrin/coproporphyrin ferrochelatase: AOLE_17520.

Pimeloyl-ACP biosynthesis, BioC-BioH pathway, malonyl-ACP => pimeloyl-ACP (module M00572, complete in this genome)
1. Malonyl-[acyl-carrier protein] <=> Malonyl-[acp] methyl ester. S-Adenosyl-L-methionine + Malonyl-[acyl-carrier protein] <=> S-Adenosyl-L-homocysteine + Malonyl-[acp] methyl ester (R09543, EC 2.1.1.197). Catalysed by malonyl-CoA O-methyltransferase: AOLE_15625.
2. Malonyl-[acp] methyl ester <=> 3-Ketoglutaryl-[acp] methyl ester. Malonyl-[acp] methyl ester + Malonyl-[acyl-carrier protein] <=> 3-Ketoglutaryl-[acp] methyl ester + CO2 + Acyl-carrier protein (R10115, EC 2.3.1.179, 2.3.1.41). Catalysed by 3-oxoacyl-[acyl-carrier-protein] synthase I: AOLE_15395, AOLE_16820; 3-oxoacyl-[acyl-carrier-protein] synthase II: AOLE_16805.
3. 3-Ketoglutaryl-[acp] methyl ester <=> 3-Hydroxyglutaryl-[acp] methyl ester. 3-Ketoglutaryl-[acp] methyl ester + NADPH + H+ <=> 3-Hydroxyglutaryl-[acp] methyl ester + NADP+ (R10116, EC 1.1.1.100). Catalysed by 3-oxoacyl-[acyl-carrier protein] reductase: fabG, AOLE_08550, AOLE_11635, AOLE_12545, AOLE_15575, AOLE_16810.
4. 3-Hydroxyglutaryl-[acp] methyl ester <=> Enoylglutaryl-[acp] methyl ester. 3-Hydroxyglutaryl-[acp] methyl ester <=> Enoylglutaryl-[acp] methyl ester + H2O (R10117, EC 4.2.1.59). Catalysed by 3-hydroxyacyl-[acyl-carrier-protein] dehydratase: fabZ.
5. Enoylglutaryl-[acp] methyl ester <=> Glutaryl-[acp] methyl ester. Enoylglutaryl-[acp] methyl ester + NADPH + H+ <=> Glutaryl-[acp] methyl ester + NADP+ (R10118, EC 1.3.1.10). Catalysed by enoyl-[acyl-carrier protein] reductase I: AOLE_16760.
6. Glutaryl-[acp] methyl ester <=> 3-Ketopimeloyl-[acp] methyl ester. Glutaryl-[acp] methyl ester + Malonyl-[acyl-carrier protein] <=> 3-Ketopimeloyl-[acp] methyl ester + CO2 + Acyl-carrier protein (R10119, EC 2.3.1.179, 2.3.1.41). Catalysed by 3-oxoacyl-[acyl-carrier-protein] synthase I: AOLE_15395, AOLE_16820; 3-oxoacyl-[acyl-carrier-protein] synthase II: AOLE_16805.
7. 3-Ketopimeloyl-[acp] methyl ester <=> 3-Hydroxypimeloyl-[acp] methyl ester. 3-Ketopimeloyl-[acp] methyl ester + NADPH + H+ <=> 3-Hydroxypimeloyl-[acp] methyl ester + NADP+ (R10120, EC 1.1.1.100). Catalysed by 3-oxoacyl-[acyl-carrier protein] reductase: fabG, AOLE_08550, AOLE_11635, AOLE_12545, AOLE_15575, AOLE_16810.
8. 3-Hydroxypimeloyl-[acp] methyl ester <=> Enoylpimeloyl-[acp] methyl ester. 3-Hydroxypimeloyl-[acp] methyl ester <=> Enoylpimeloyl-[acp] methyl ester + H2O (R10121, EC 4.2.1.59). Catalysed by 3-hydroxyacyl-[acyl-carrier-protein] dehydratase: fabZ.
9. Enoylpimeloyl-[acp] methyl ester <=> Pimeloyl-[acyl-carrier protein] methyl ester. Enoylpimeloyl-[acp] methyl ester + NADPH + H+ <=> Pimeloyl-[acyl-carrier protein] methyl ester + NADP+ (R10122, EC 1.3.1.10). Catalysed by enoyl-[acyl-carrier protein] reductase I: AOLE_16760.
10. Pimeloyl-[acyl-carrier protein] methyl ester <=> Pimeloyl-[acyl-carrier protein]. Pimeloyl-[acyl-carrier protein] methyl ester + H2O <=> Pimeloyl-[acyl-carrier protein] + Methanol (R09725, EC 3.1.1.85). Catalysed by pimeloyl-[acyl-carrier protein] methyl ester esterase: AOLE_15640.

Histidine biosynthesis, PRPP => histidine (module M00026, complete in this genome)
1. 5-Phospho-alpha-D-ribose 1-diphosphate <=> 1-(5-Phospho-D-ribosyl)-ATP. 1-(5-Phospho-D-ribosyl)-ATP + Diphosphate <=> ATP + 5-Phospho-alpha-D-ribose 1-diphosphate (R01071, EC 2.4.2.17). Catalysed by ATP phosphoribosyltransferase: hisG (AOLE_16320); ATP phosphoribosyltransferase regulatory subunit: AOLE_13545.
2. 1-(5-Phospho-D-ribosyl)-ATP <=> Phosphoribosyl-AMP. 1-(5-Phospho-D-ribosyl)-ATP + H2O <=> Phosphoribosyl-AMP + Diphosphate (R04035, EC 3.6.1.31). Catalysed by phosphoribosyl-AMP cyclohydrolase / phosphoribosyl-ATP pyrophosphohydrolase: AOLE_17700.
3. Phosphoribosyl-AMP <=> 5-(5-Phospho-D-ribosylaminoformimino)-1-(5-phosphoribosyl)-imidazole-4-carboxamide. Phosphoribosyl-AMP + H2O <=> 5-(5-Phospho-D-ribosylaminoformimino)-1-(5-phosphoribosyl)-imidazole-4-carboxamide (R04037, EC 3.5.4.19). Catalysed by phosphoribosyl-AMP cyclohydrolase / phosphoribosyl-ATP pyrophosphohydrolase: AOLE_17700.
4. 5-(5-Phospho-D-ribosylaminoformimino)-1-(5-phosphoribosyl)-imidazole-4-carboxamide <=> N-(5'-Phospho-D-1'-ribulosylformimino)-5-amino-1-(5''-phospho-D-ribosyl)-4-imidazolecarboxamide (R04640, EC 5.3.1.16). Catalysed by phosphoribosylformimino-5-aminoimidazole carboxamide ribotide isomerase: AOLE_01260.
5. N-(5'-Phospho-D-1'-ribulosylformimino)-5-amino-1-(5''-phospho-D-ribosyl)-4-imidazolecarboxamide <=> D-erythro-1-(Imidazol-4-yl)glycerol 3-phosphate. N-(5'-Phospho-D-1'-ribulosylformimino)-5-amino-1-(5''-phospho-D-ribosyl)-4-imidazolecarboxamide + L-Glutamine <=> D-erythro-1-(Imidazol-4-yl)glycerol 3-phosphate + 1-(5'-Phosphoribosyl)-5-amino-4-imidazolecarboxamide + L-Glutamate (R04558, EC 4.3.2.10). Catalysed by imidazole glycerol-phosphate synthase subunit HisF: AOLE_01215; imidazole glycerol-phosphate synthase subunit HisH: hisH (AOLE_01275).
6. D-erythro-1-(Imidazol-4-yl)glycerol 3-phosphate <=> 3-(Imidazol-4-yl)-2-oxopropyl phosphate. D-erythro-1-(Imidazol-4-yl)glycerol 3-phosphate <=> 3-(Imidazol-4-yl)-2-oxopropyl phosphate + H2O (R03457, EC 4.2.1.19). Catalysed by imidazoleglycerol-phosphate dehydratase: hisB (AOLE_01280).
7. 3-(Imidazol-4-yl)-2-oxopropyl phosphate <=> L-Histidinol phosphate. L-Histidinol phosphate + 2-Oxoglutarate <=> 3-(Imidazol-4-yl)-2-oxopropyl phosphate + L-Glutamate (R03243, EC 2.6.1.9). Catalysed by histidinol-phosphate aminotransferase: AOLE_16310.
8. L-Histidinol phosphate <=> L-Histidinol. Reaction R03013. No gene is listed for this step.
9. L-Histidinol <=> L-Histidinal. L-Histidinol + NAD+ <=> L-Histidinal + NADH + H+ (R03012, EC 1.1.1.23). Catalysed by histidinol dehydrogenase: hisD (AOLE_16315).
10. L-Histidinal <=> L-Histidine. L-Histidinal + H2O + NAD+ <=> L-Histidine + NADH + H+ (R01163, EC 1.1.1.23). Catalysed by histidinol dehydrogenase: hisD.

Gluconeogenesis, oxaloacetate => fructose-6P (module M00003, complete in this genome)
1. Oxaloacetate <=> Phosphoenolpyruvate. GTP + Oxaloacetate <=> GDP + Phosphoenolpyruvate + CO2 (R00431, EC 4.1.1.32). Catalysed by phosphoenolpyruvate carboxykinase (GTP): AOLE_03890. Alternatively: ITP + Oxaloacetate <=> IDP + Phosphoenolpyruvate + CO2 (R00726, EC 4.1.1.32). Catalysed by phosphoenolpyruvate carboxykinase (GTP): AOLE_03890.
2. Phosphoenolpyruvate <=> 2-Phospho-D-glycerate. 2-Phospho-D-glycerate <=> Phosphoenolpyruvate + H2O (R00658, EC 4.2.1.11). Catalysed by enolase 1/2/3: eno (AOLE_08350).
3. 2-Phospho-D-glycerate <=> 3-Phospho-D-glycerate (R01518, EC 5.4.2.12). Catalysed by 2,3-bisphosphoglycerate-independent phosphoglycerate mutase: AOLE_18245.
4. 3-Phospho-D-glycerate <=> 3-Phospho-D-glyceroyl phosphate. ATP + 3-Phospho-D-glycerate <=> ADP + 3-Phospho-D-glyceroyl phosphate (R01512, EC 2.7.2.3). Catalysed by phosphoglycerate kinase: pgk (AOLE_10925).
5. 3-Phospho-D-glyceroyl phosphate <=> D-Glyceraldehyde 3-phosphate. D-Glyceraldehyde 3-phosphate + Orthophosphate + NAD+ <=> 3-Phospho-D-glyceroyl phosphate + NADH + H+ (R01061, EC 1.2.1.12). Catalysed by glyceraldehyde 3-phosphate dehydrogenase (phosphorylating): AOLE_04650, AOLE_13555.
6. D-Glyceraldehyde 3-phosphate <=> Glycerone phosphate (R01015, EC 5.3.1.1). Catalysed by triosephosphate isomerase (TIM): tpiA (AOLE_17775).
7. Glycerone phosphate + D-Glyceraldehyde 3-phosphate <=> D-Fructose 1,6-bisphosphate. D-Fructose 1,6-bisphosphate <=> Glycerone phosphate + D-Glyceraldehyde 3-phosphate (R01068, EC 4.1.2.13). Catalysed by fructose-bisphosphate aldolase, class II: AOLE_10915.
8. D-Fructose 1,6-bisphosphate <=> D-Fructose 6-phosphate. D-Fructose 1,6-bisphosphate + H2O <=> D-Fructose 6-phosphate + Orthophosphate (R00762, EC 3.1.3.11). Catalysed by fructose-1,6-bisphosphatase I: AOLE_04340.

Methylcitrate cycle (module M00982, complete in this genome)
1. Oxaloacetate + Propanoyl-CoA <=> 2-Methylcitrate. 2-Methylcitrate + CoA <=> Propanoyl-CoA + Oxaloacetate + H2O (R00931, EC 2.3.3.5). Catalysed by 2-methylcitrate synthase: AOLE_19000.
2. 2-Methylcitrate <=> 2-Methyl-trans-aconitate. 2-Methylcitrate <=> 2-Methyl-trans-aconitate + H2O (R11263, EC 4.2.1.117). Catalysed by 2-methylcitrate dehydratase (2-methyl-trans-aconitate forming): AOLE_18995.
3. 2-Methyl-trans-aconitate <=> (Z)-But-2-ene-1,2,3-tricarboxylate (R11264, EC 5.3.3.-). Catalysed by 2-methylaconitate isomerase: AOLE_03400.
4. (Z)-But-2-ene-1,2,3-tricarboxylate <=> (2S,3R)-3-Hydroxybutane-1,2,3-tricarboxylate. (2S,3R)-3-Hydroxybutane-1,2,3-tricarboxylate <=> (Z)-But-2-ene-1,2,3-tricarboxylate + H2O (R04425, EC 4.2.1.99). Catalysed by aconitate hydratase 2 / 2-methylisocitrate dehydratase: AOLE_06510.
5. (2S,3R)-3-Hydroxybutane-1,2,3-tricarboxylate <=> Succinate. (2S,3R)-3-Hydroxybutane-1,2,3-tricarboxylate <=> Pyruvate + Succinate (R00409, EC 4.1.3.30). Catalysed by isocitrate/methylisocitrate lyase: AOLE_14300; methylisocitrate lyase: prpB (AOLE_19005).
6. Succinate <=> Fumarate. Reaction R02164 (sdhA, sdhB, AOLE_03685, AOLE_03690), as in step 8 of module M00009.
7. Fumarate <=> (S)-Malate. Reaction R01082 (AOLE_17010, fumC), as in step 9 of module M00009.
8. (S)-Malate <=> Oxaloacetate. Reaction R00342 (AOLE_02365), as in step 10 of module M00009. Alternatively: Reaction R00361 (AOLE_14730), as in step 10 of module M00009.

Deoxyribonucleotide biosynthesis, ADP/GDP/CDP/UDP => dATP/dGTP/dCTP/dUTP (module M00053, complete in this genome)
1. ADP <=> dADP. dADP + Thioredoxin disulfide + H2O <=> Thioredoxin + ADP (R02017, EC 1.17.4.1). Catalysed by ribonucleoside-diphosphate reductase alpha chain: AOLE_15955; ribonucleoside-diphosphate reductase beta chain: AOLE_15960.
2. dADP <=> dATP. ATP + dADP <=> ADP + dATP (R01137, EC 2.7.4.6). Catalysed by nucleoside-diphosphate kinase: ndk (AOLE_16935).
3. New starting compound: GDP <=> dGDP. dGDP + Thioredoxin disulfide + H2O <=> GDP + Thioredoxin (R02019, EC 1.17.4.1). Catalysed by ribonucleoside-diphosphate reductase alpha chain: AOLE_15955; ribonucleoside-diphosphate reductase beta chain: AOLE_15960.
4. dGDP <=> dGTP. ATP + dGDP <=> ADP + dGTP (R01857, EC 2.7.4.6). Catalysed by nucleoside-diphosphate kinase: ndk.
5. New starting compound: CDP <=> dCDP. dCDP + Thioredoxin disulfide + H2O <=> Thioredoxin + CDP (R02024, EC 1.17.4.1). Catalysed by ribonucleoside-diphosphate reductase alpha chain: AOLE_15955; ribonucleoside-diphosphate reductase beta chain: AOLE_15960.
6. dCDP <=> dCTP. ATP + dCDP <=> ADP + dCTP (R02326, EC 2.7.4.6). Catalysed by nucleoside-diphosphate kinase: ndk.
7. New starting compound: UDP <=> dUDP. dUDP + Thioredoxin disulfide + H2O <=> Thioredoxin + UDP (R02018, EC 1.17.4.1). Catalysed by ribonucleoside-diphosphate reductase alpha chain: AOLE_15955; ribonucleoside-diphosphate reductase beta chain: AOLE_15960.
8. dUDP <=> dUTP. ATP + dUDP <=> ADP + dUTP (R02331, EC 2.7.4.6). Catalysed by nucleoside-diphosphate kinase: ndk.

Benzoate degradation, benzoate => catechol / methylbenzoate => methylcatechol (module M00551, complete in this genome)
1. Benzoate <=> (1R,6S)-1,6-Dihydroxycyclohexa-2,4-diene-1-carboxylate. Benzoate + NADH + H+ + Oxygen <=> (1R,6S)-1,6-Dihydroxycyclohexa-2,4-diene-1-carboxylate + NAD+ (R05621, EC 1.14.12.10). Catalysed by benzoate/toluate 1,2-dioxygenase subunit alpha: AOLE_13335; benzoate/toluate 1,2-dioxygenase subunit beta: AOLE_13340; benzoate/toluate 1,2-dioxygenase reductase component: AOLE_13345.
2. (1R,6S)-1,6-Dihydroxycyclohexa-2,4-diene-1-carboxylate <=> Catechol. (1R,6S)-1,6-Dihydroxycyclohexa-2,4-diene-1-carboxylate + NAD+ <=> Catechol + NADH + CO2 + H+ (R00813, EC 1.3.1.25). Catalysed by dihydroxycyclohexadiene carboxylate dehydrogenase: benD (AOLE_13350).
3. New starting compound: Toluate <=> cis-1,2-Dihydroxy-4-methylcyclohexa-3,5-diene-1-carboxylate. Toluate + Oxygen + NADH + H+ <=> cis-1,2-Dihydroxy-4-methylcyclohexa-3,5-diene-1-carboxylate + NAD+ (R05290, EC 1.14.12.-). Catalysed by benzoate/toluate 1,2-dioxygenase subunit alpha: AOLE_13335; benzoate/toluate 1,2-dioxygenase subunit beta: AOLE_13340; benzoate/toluate 1,2-dioxygenase reductase component: AOLE_13345.
4. cis-1,2-Dihydroxy-4-methylcyclohexa-3,5-diene-1-carboxylate <=> 4-Methylcatechol. cis-1,2-Dihydroxy-4-methylcyclohexa-3,5-diene-1-carboxylate + NAD+ <=> 4-Methylcatechol + CO2 + NADH + H+ (R05292, EC 1.3.1.67). Catalysed by dihydroxycyclohexadiene carboxylate dehydrogenase: benD.
5. New starting compound: o-Toluate <=> 1,2-Dihydroxy-6-methylcyclohexa-3,5-dienecarboxylate. o-Toluate + Oxygen + NADH + H+ <=> 1,2-Dihydroxy-6-methylcyclohexa-3,5-dienecarboxylate + NAD+ (R05428, EC 1.14.12.-). Catalysed by benzoate/toluate 1,2-dioxygenase subunit alpha: AOLE_13335; benzoate/toluate 1,2-dioxygenase subunit beta: AOLE_13340; benzoate/toluate 1,2-dioxygenase reductase component: AOLE_13345.
6. 1,2-Dihydroxy-6-methylcyclohexa-3,5-dienecarboxylate <=> 2,3-Dihydroxytoluene. 1,2-Dihydroxy-6-methylcyclohexa-3,5-dienecarboxylate + NAD+ <=> 2,3-Dihydroxytoluene + NADH + CO2 + H+ (R05314, EC 1.3.1.68). Catalysed by dihydroxycyclohexadiene carboxylate dehydrogenase: benD.
7. New starting compound: m-Methylbenzoate <=> 1,6-Dihydroxy-5-methylcyclohexa-2,4-dienecarboxylate. m-Methylbenzoate + NADH + Oxygen + H+ <=> 1,6-Dihydroxy-5-methylcyclohexa-2,4-dienecarboxylate + NAD+ (R05665, EC 1.14.12.-). Catalysed by benzoate/toluate 1,2-dioxygenase subunit alpha: AOLE_13335; benzoate/toluate 1,2-dioxygenase subunit beta: AOLE_13340; benzoate/toluate 1,2-dioxygenase reductase component: AOLE_13345.
8. 1,6-Dihydroxy-5-methylcyclohexa-2,4-dienecarboxylate <=> 2,3-Dihydroxytoluene. 1,6-Dihydroxy-5-methylcyclohexa-2,4-dienecarboxylate + NAD+ <=> 2,3-Dihydroxytoluene + CO2 + NADH + H+ (R05309, EC 1.3.1.-). Catalysed by dihydroxycyclohexadiene carboxylate dehydrogenase: benD.

Siroheme biosynthesis, glutamyl-tRNA => siroheme (module M00846, complete in this genome)
1. L-Glutamyl-tRNA(Glu) <=> (S)-4-Amino-5-oxopentanoate. Reaction R04109 (hemA), as in step 2 of module M00121.
2. (S)-4-Amino-5-oxopentanoate <=> 5-Aminolevulinate. Reaction R02272 (AOLE_04825), as in step 3 of module M00121.
3. 5-Aminolevulinate <=> Porphobilinogen. Reaction R00036 (AOLE_15175), as in step 4 of module M00121.
4. Porphobilinogen <=> Hydroxymethylbilane. Reaction R00084 (hemC), as in step 5 of module M00121.
5. Hydroxymethylbilane <=> Uroporphyrinogen III. Reaction R03165 (AOLE_18090), as in step 6 of module M00121.
6. Uroporphyrinogen III <=> Precorrin 2. 2 S-Adenosyl-L-methionine + Uroporphyrinogen III <=> 2 S-Adenosyl-L-homocysteine + Precorrin 2 (R03194, EC 2.1.1.107). Catalysed by uroporphyrin-III C-methyltransferase / precorrin-2 dehydrogenase / sirohydrochlorin ferrochelatase: AOLE_03580.
7. Precorrin 2 <=> Sirohydrochlorin. Precorrin 2 + NAD+ <=> Sirohydrochlorin + NADH + H+ (R03947, EC 1.3.1.76). Catalysed by uroporphyrin-III C-methyltransferase / precorrin-2 dehydrogenase / sirohydrochlorin ferrochelatase: AOLE_03580.
8. Sirohydrochlorin <=> Siroheme. Siroheme + 2 H+ <=> Fe2+ + Sirohydrochlorin (R02864, EC 4.99.1.4). Catalysed by uroporphyrin-III C-methyltransferase / precorrin-2 dehydrogenase / sirohydrochlorin ferrochelatase: AOLE_03580.

PreQ1 biosynthesis, GTP => 7-Aminomethyl-7-deazaguanine (module M00988, complete in this genome)
1. GTP <=> Formamidopyrimidine nucleoside triphosphate. Reaction R00428 (AOLE_05225, AOLE_12050), as in step 1 of module M00126.
2. Formamidopyrimidine nucleoside triphosphate <=> 2,5-Diaminopyrimidine nucleoside triphosphate. Reaction R05046 (AOLE_05225, AOLE_12050), as in step 2 of module M00126.
3. 2,5-Diaminopyrimidine nucleoside triphosphate <=> 2,5-Diamino-6-(5'-triphosphoryl-3',4'-trihydroxy-2'-oxopentyl)-amino-4-oxopyrimidine. Reaction R05048 (AOLE_05225, AOLE_12050), as in step 3 of module M00126.
4. 2,5-Diamino-6-(5'-triphosphoryl-3',4'-trihydroxy-2'-oxopentyl)-amino-4-oxopyrimidine <=> 7,8-Dihydroneopterin 3'-triphosphate. Reaction R04639 (AOLE_05225, AOLE_12050), as in step 4 of module M00126.
5. 7,8-Dihydroneopterin 3'-triphosphate <=> 6-Carboxy-5,6,7,8-tetrahydropterin. 7,8-Dihydroneopterin 3'-triphosphate + H2O <=> 6-Carboxy-5,6,7,8-tetrahydropterin + Acetaldehyde + Triphosphate (R09959, EC 4.1.2.50). Catalysed by 6-pyruvoyltetrahydropterin/6-carboxytetrahydropterin synthase: AOLE_10810.
6. 6-Carboxy-5,6,7,8-tetrahydropterin <=> 7-Carboxy-7-carbaguanine. 6-Carboxy-5,6,7,8-tetrahydropterin <=> 7-Carboxy-7-carbaguanine + Ammonia (R10002, EC 4.3.99.3). Catalysed by 7-carboxy-7-deazaguanine synthase: AOLE_04470.
7. 7-Carboxy-7-carbaguanine <=> 7-Cyano-7-carbaguanine. 2 ATP + Ammonia + 7-Carboxy-7-carbaguanine <=> 2 AMP + 2 Diphosphate + 7-Cyano-7-carbaguanine (R09978, EC 6.3.4.20). Catalysed by 7-cyano-7-deazaguanine synthase: AOLE_04465.
8. 7-Cyano-7-carbaguanine <=> 7-Aminomethyl-7-carbaguanine. 7-Aminomethyl-7-carbaguanine + 2 NADP+ <=> 7-Cyano-7-carbaguanine + 2 NADPH + 2 H+ (R07605, EC 1.7.1.13). Catalysed by 7-cyano-7-deazaguanine reductase: queF (AOLE_05460).

Shikimate pathway, phosphoenolpyruvate + erythrose-4P => chorismate (module M00022, complete in this genome)
1. Phosphoenolpyruvate + D-Erythrose 4-phosphate <=> 2-Dehydro-3-deoxy-D-arabino-heptonate 7-phosphate. Phosphoenolpyruvate + D-Erythrose 4-phosphate + H2O <=> 2-Dehydro-3-deoxy-D-arabino-heptonate 7-phosphate + Orthophosphate (R01826, EC 2.5.1.54). Catalysed by 3-deoxy-7-phosphoheptulonate synthase: AOLE_08290, AOLE_10480.
2. 2-Dehydro-3-deoxy-D-arabino-heptonate 7-phosphate <=> 3-Dehydroquinate. 2-Dehydro-3-deoxy-D-arabino-heptonate 7-phosphate <=> 3-Dehydroquinate + Orthophosphate (R03083, EC 4.2.3.4). Catalysed by 3-dehydroquinate synthase: aroB (AOLE_01505).
3. 3-Dehydroquinate <=> 3-Dehydroshikimate. 3-Dehydroquinate <=> 3-Dehydroshikimate + H2O (R03084, EC 4.2.1.10). Catalysed by 3-dehydroquinate dehydratase I: aroD (AOLE_08435); 3-dehydroquinate dehydratase II: AOLE_07080.
4. 3-Dehydroshikimate <=> Shikimate. Shikimate + NADP+ <=> 3-Dehydroshikimate + NADPH + H+ (R02413, EC 1.1.1.25). Catalysed by shikimate dehydrogenase: aroE (AOLE_01940).
5. Shikimate <=> Shikimate 3-phosphate. ATP + Shikimate <=> ADP + Shikimate 3-phosphate (R02412, EC 2.7.1.71). Catalysed by shikimate kinase: aroK (AOLE_01500).
6. Shikimate 3-phosphate <=> 5-O-(1-Carboxyvinyl)-3-phosphoshikimate. Phosphoenolpyruvate + Shikimate 3-phosphate <=> Orthophosphate + 5-O-(1-Carboxyvinyl)-3-phosphoshikimate (R03460, EC 2.5.1.19). Catalysed by cyclohexadieny/prephenate dehydrogenase / 3-phosphoshikimate 1-carboxyvinyltransferase: AOLE_05655.
7. 5-O-(1-Carboxyvinyl)-3-phosphoshikimate <=> Chorismate. 5-O-(1-Carboxyvinyl)-3-phosphoshikimate <=> Chorismate + Orthophosphate (R01714, EC 4.2.3.5). Catalysed by chorismate synthase: AOLE_10290.

UDP-MurNAc biosynthesis, Fru-6P => UDP-MurNAc (module M00995, complete in this genome)
1. D-Fructose 6-phosphate <=> D-Glucosamine 6-phosphate. L-Glutamine + D-Fructose 6-phosphate <=> L-Glutamate + D-Glucosamine 6-phosphate (R00768, EC 2.6.1.16). Catalysed by glutamine---fructose-6-phosphate transaminase (isomerizing): AOLE_00410.
2. D-Glucosamine 6-phosphate <=> alpha-D-Glucosamine 1-phosphate. alpha-D-Glucosamine 1-phosphate <=> D-Glucosamine 6-phosphate (R02060, EC 5.4.2.10). Catalysed by phosphoglucosamine mutase: glmM (AOLE_00785).
3. alpha-D-Glucosamine 1-phosphate <=> N-Acetyl-alpha-D-glucosamine 1-phosphate. Acetyl-CoA + alpha-D-Glucosamine 1-phosphate <=> CoA + N-Acetyl-alpha-D-glucosamine 1-phosphate (R05332, EC 2.3.1.157). Catalysed by bifunctional UDP-N-acetylglucosamine pyrophosphorylase / glucosamine-1-phosphate N-acetyltransferase: AOLE_00415.
4. N-Acetyl-alpha-D-glucosamine 1-phosphate <=> UDP-N-acetyl-alpha-D-glucosamine. UTP + N-Acetyl-alpha-D-glucosamine 1-phosphate <=> Diphosphate + UDP-N-acetyl-alpha-D-glucosamine (R00416, EC 2.7.7.23). Catalysed by bifunctional UDP-N-acetylglucosamine pyrophosphorylase / glucosamine-1-phosphate N-acetyltransferase: AOLE_00415.
5. UDP-N-acetyl-alpha-D-glucosamine <=> UDP-N-acetyl-3-(1-carboxyvinyl)-D-glucosamine. Phosphoenolpyruvate + UDP-N-acetyl-alpha-D-glucosamine <=> UDP-N-acetyl-3-(1-carboxyvinyl)-D-glucosamine + Orthophosphate (R00660, EC 2.5.1.7). Catalysed by UDP-N-acetylglucosamine 1-carboxyvinyltransferase: AOLE_16325.
6. UDP-N-acetyl-3-(1-carboxyvinyl)-D-glucosamine <=> UDP-N-acetylmuramate. UDP-N-acetylmuramate + NAD+ <=> UDP-N-acetyl-3-(1-carboxyvinyl)-D-glucosamine + NADH + H+ (R03191, EC 1.3.1.98). Catalysed by UDP-N-acetylmuramate dehydrogenase: murB (AOLE_07005). Alternatively: UDP-N-acetylmuramate + NADP+ <=> UDP-N-acetyl-3-(1-carboxyvinyl)-D-glucosamine + NADPH + H+ (R03192, EC 1.3.1.98). Catalysed by UDP-N-acetylmuramate dehydrogenase: murB.

Tryptophan biosynthesis, chorismate => tryptophan (module M00023, complete in this genome)
1. Chorismate <=> Anthranilate. Chorismate + Ammonia <=> Anthranilate + Pyruvate + H2O (R00985, EC 4.1.3.27). Catalysed by anthranilate synthase component I: AOLE_18040; anthranilate synthase component II: AOLE_05260. Alternatively: Chorismate + L-Glutamine <=> Anthranilate + Pyruvate + L-Glutamate (R00986, EC 4.1.3.27). Catalysed by anthranilate synthase component I: AOLE_18040; anthranilate synthase component II: AOLE_05260.
2. Anthranilate <=> N-(5-Phospho-D-ribosyl)anthranilate. N-(5-Phospho-D-ribosyl)anthranilate + Diphosphate <=> Anthranilate + 5-Phospho-alpha-D-ribose 1-diphosphate (R01073, EC 2.4.2.18). Catalysed by anthranilate phosphoribosyltransferase: trpD (AOLE_05255).
